Cardiolipin Biosynthesis CL(20:2(11Z,14Z)/20:3(11Z,14Z,17Z)/18:2(9Z,12Z)/16:0) (SMP0332868)

Organism: Mus musculus
Category: Metabolite Pathway / Metabolic

Description:
Cardiolipin (CL) is an important component of the inner mitochondrial membrane where it constitutes about 20% of the total lipid composition. It is essential for the optimal function of numerous enzymes that are involved in mitochondrial energy metabolism (Wikipedia). Cardiolipin biosynthesis occurs mainly in the mitochondria, but there also exists an alternative synthesis route for CDP-diacylglycerol that takes place in the endoplasmic reticulum. This second route may supplement this pathway. All membrane-localized enzymes are coloured dark green in the image. First, dihydroxyacetone phosphate (or glycerone phosphate) from glycolysis is used by the cytosolic enzyme glycerol-3-phosphate dehydrogenase [NAD(+)] to synthesize sn-glycerol 3-phosphate. Second, the mitochondrial outer membrane enzyme glycerol-3-phosphate acyltransferase esterifies an acyl-group to the sn-1 position of sn-glycerol 3-phosphate to form 1-acyl-sn-glycerol 3-phosphate (lysophosphatidic acid or LPA). Third, the enzyme 1-acyl-sn-glycerol-3-phosphate acyltransferase converts LPA into phosphatidic acid (PA or 1,2-diacyl-sn-glycerol 3-phosphate) by esterifying an acyl-group to the sn-2 position of the glycerol backbone. PA is then transferred to the inner mitochondrial membrane to continue cardiolipin synthesis. Fourth, magnesium-dependent phosphatidate cytidylyltransferase catalyzes the conversion of PA into CDP-diacylglycerol. Fifth, CDP-diacylglycerol--glycerol-3-phosphate 3-phosphatidyltransferase synthesizes phosphatidylglycerophosphate (PGP). Sixth, phosphatidylglycerophosphatase and protein-tyrosine phosphatase dephosphorylates PGP to form phosphatidylglycerol (PG). Last, cardiolipin synthase catalyzes the synthesis of cardiolipin by transferring a phosphatidyl group from a second CDP-diacylglycerol to PG. It requires a divalent metal cation cofactor.

References:
PMID 3027100, PMID 3755721, PMID 3015943, PMID 1721057, PMID 16682971, PMID 16141072